One subsystem of Path2Models BMID000000140909, a genome-scale metabolic model of Pseudomonas aeruginosa (strain ATCC 15692 / PAO1 / 1C / PRS 101 / LMG 12228): 12 reactions and 6 genes.
The model assigns no subsystems; reactions are grouped by the KEGG pathway of their KEGG reaction, so a group may be only a fragment of its pathway. Arrows are two-way because the pipeline did not curate directions.

- H2O + trans-dienelactone ⇌ H(+) + maleylacetate in the intracellular. 4-carboxymethylenebut-2-en-4-olide lactonohydrolase (EC 3.1.1.45), encoded by PA2682. KEGG R06838.
- H2O + 4-carboxylatomethylenebut-2-en-4-olide ⇌ H(+) + maleylacetate in the intracellular. 4-Carboxymethylenebut-2-en-4-olide lactonohydrolase (EC 3.1.1.45), encoded by PA2682. KEGG R03893.
- 2 H(+) + 2-chloro-cis,cis-muconate(2-) ⇌ 3-chlorocatechol + dioxygen in the intracellular. catechol:oxygen 1,2-oxidoreductase (EC 1.13.11.1), encoded by catA. KEGG R06839.
- H(+) + 2,3,5-trichloro-cis,cis-muconate(2-) ⇌ dioxygen + 3,4,6-trichlorocatechol in the intracellular. catechol:oxygen 1,2-oxidoreductase (EC 1.13.11.1), encoded by catA. KEGG R06833.
- 2 H(+) + 3-chloro-cis,cis-muconate(2-) ⇌ 4-chlorocatechol + dioxygen in the intracellular. R04258 (EC 1.13.11.1), encoded by catA. KEGG R04258.
- H(+) + tetrachloro-cis,cis-muconate(2-) ⇌ dioxygen + tetrachlorocatechol in the intracellular. tetrachlorocatechol:oxygen 1,2-oxidoreductase (EC 1.13.11.1), encoded by catA. KEGG R09134.
- H2O + 2,5-dichloro-trans-dienelactone ⇌ H(+) + 2,5-dichloro-4-oxohex-2-enedioate(2-) in the intracellular. 4-carboxymethylenebut-2-en-4-olide lactonohydrolase (EC 3.1.1.45), encoded by PA2682. KEGG R06835.
- H2O + cis-2-chloro-4-carboxylatomethylenebut-2-en-1,4-olide ⇌ H(+) + 2-chloromaleylacetate in the intracellular. R05511 (EC 3.1.1.45), encoded by PA2682. KEGG R05511.
- H(+) + 3-chloro-cis,cis-muconate(2-) ⇌ CO(2) + Cl(-) + protoanemonin in the intracellular. R05390 (EC 5.5.1.1), encoded by catB. KEGG R05390.
- H2O + protoanemonin ⇌ H(+) + cis-Acetylacrylate in the intracellular. Protoanemonin lactonohydrolase (EC 3.1.1.45), encoded by PA2682. KEGG R05510.
- H(+) + glycolate + Cl(-) ⇌ chloroacetate + H2O in the intracellular. Chloroacetic acid halidohydrolase (EC 3.8.1.10, 3.8.1.2, 3.8.1.3, 3.8.1.9), encoded by PA2086 or PA0810 or MetaCyc_GCXG_1001_MONOMER. KEGG R05287.
- H2O + 2,3,5-Trichlorodienelactone ⇌ H(+) + 2,3,5-trichloromaleylacetic acid in the intracellular. 2,3,5-trichlorodienelactone lactonohydrolase (EC 3.1.1.45), encoded by PA2682. KEGG R09136.

Genes: PA2682, catA, PA2086, PA0810, MetaCyc_GCXG_1001_MONOMER, catB

Subsystem: Chlorocyclohexane and chlorobenzene degradation